Path2Models BMID000000141610: Carbon fixation pathways in prokaryotes
Organism: Yersinia pestis bv. Antiqua (strain Angola)
26 reactions and 50 genes.
The model assigns no subsystems; reactions are grouped by the KEGG pathway of their KEGG reaction, so a group may be only a fragment of its pathway. Arrows are two-way because the pipeline did not curate directions.

- ADP + phosphate + succinyl-CoA(5-) <-> CoA + succinate(2-) + ATP in the intracellular. Succinate:CoA ligase (ADP-forming) (EC 6.2.1.4, 6.2.1.5), encoded by YpAngola_A1386 or YpAngola_A1387.
- H(+) + succinate(2-) + FAD <-> H(+) + FADH2 + fumarate(2-) in the intracellular. Succinate:(acceptor) oxidoreductase (EC 1.3.5.1, 1.3.99.1), encoded by YpAngola_A0714 or YpAngola_A0715 or YpAngola_A0716 or YpAngola_A0717 or YpAngola_A1380 or YpAngola_A1381 or YpAngola_A1382 or YpAngola_A1383.
- H2O + fumarate(2-) <-> (S)-malate in the intracellular. (S)-malate hydro-lyase (fumarate-forming) (EC 4.2.1.2), encoded by YpAngola_A0933 or YpAngola_A2270.
- H(+) + NADH(2-) + oxaloacetate <-> NAD(+) + (S)-malate in the intracellular. (S)-malate:NAD+ oxidoreductase (EC 1.1.1.299, 1.1.1.37, 1.1.1.38), encoded by YpAngola_A3971.
- succinyl-CoA(5-) + (S)-malate <-> (S)-malyl-CoA + succinate(2-) in the intracellular. succinyl-CoA:malate CoA-transferase (EC 2.8.3.-), encoded by YpAngola_A1386 or YpAngola_A1387.
- H(+) + NADH(2-) + acetoacetyl-CoA(4-) <-> (S)-3-hydroxybutanoyl-CoA(4-) + NAD(+) in the intracellular. (S)-3-Hydroxybutanoyl-CoA:NAD+ oxidoreductase (EC 1.1.1.157, 1.1.1.211, 1.1.1.35), encoded by YpAngola_A0382 or YpAngola_A1912.
- H2O + crotonoyl-CoA(4-) <-> (S)-3-hydroxybutanoyl-CoA(4-) in the intracellular. (S)-3-Hydroxybutanoyl-CoA hydro-lyase (EC 4.2.1.-, 4.2.1.116, 4.2.1.17, 4.2.1.55), encoded by YpAngola_A0382 or YpAngola_A1912.
- H(+) + NADH(2-) + (6R)-5,10-methylenetetrahydrofolate <-> 5-methyltetrahydrofolate(2-) + NAD(+) in the intracellular. 5-methyltetrahydrofolate:NAD+ oxidoreductase (EC 1.5.1.20), encoded by YpAngola_A0655 or YpAngola_A3805.
- H2O + cis-aconitate(3-) <-> isocitrate(3-) in the intracellular. isocitrate hydro-lyase (cis-aconitate-forming) (EC 4.2.1.3), encoded by YpAngola_A1028 or YpAngola_A2230.
- CO(2) + 2-oxoglutarate + NADPH <-> NADP(+) + isocitrate(3-) in the intracellular. Isocitrate:NADP+ oxidoreductase (decarboxylating) (EC 1.1.1.42), encoded by YpAngola_A2848.
- H(+) + malonyl-CoA(5-) + NADPH <-> CoA + 3-oxopropanoate + NADP(+) in the intracellular. 3-oxopropanoate:NADP+ oxidoreductase (CoA-malonylating) (EC 1.2.1.-, 1.2.1.18, 1.2.1.75), encoded by YpAngola_A1877.
- (6R)-5,10-methylenetetrahydrofolate + NADP(+) <-> (6R)-5,10-methenyltetrahydrofolate + NADPH in the intracellular. 5,10-methylenetetrahydrofolate:NADP+ oxidoreductase (EC 1.5.1.5), encoded by YpAngola_A1281.
- H2O + (6R)-5,10-methenyltetrahydrofolate <-> H(+) + 10-formyltetrahydrofolate(2-) in the intracellular. 5,10-Methenyltetrahydrofolate 5-hydrolase (decyclizing) (EC 3.5.4.9, 6.3.4.3), encoded by YpAngola_A1281.
- ATP + formate + (6S)-5,6,7,8-tetrahydrofolate <-> 10-formyltetrahydrofolate(2-) + ADP + phosphate in the intracellular. Formate:tetrahydrofolate ligase (ADP-forming) (EC 3.5.4.9, 6.3.4.3), encoded by YpAngola_A0465 or YpAngola_A1634 or YpAngola_A3119.
- formate + NADP(+) <-> CO(2) + NADPH in the intracellular. formate:NADP+ oxidoreductase (EC 1.2.1.2, 1.2.1.43), encoded by YpAngola_A0729 or YpAngola_A3768 or YpAngola_A3769 or YpAngola_A3770.
- H(+) + oxaloacetate + phosphate <-> CO(2) + H2O + phosphoenolpyruvate in the intracellular. phosphate:oxaloacetate carboxy-lyase (adding phosphate;phosphoenolpyruvate-forming) (EC 4.1.1.31), encoded by YpAngola_A3900 or YpAngola_A3739.
- H(+) + CO(2) + reduced ferredoxin + acetyl-CoA(4-) <-> CoA + oxidized ferredoxin + pyruvate in the intracellular. pyruvate:ferredoxin 2-oxidoreductase (CoA-acetylating) (EC 1.2.7.-, 1.2.7.1), encoded by YpAngola_A1031 or YpAngola_A1033 or YpAngola_A1034 or YpAngola_A1946 or YpAngola_A3889.
- 2 H(+) + CO(2) + 2 reduced ferredoxin + succinyl-CoA(5-) <-> CoA + 2 oxidized ferredoxin + 2-oxoglutarate in the intracellular. 2-oxoglutarate:ferredoxin oxidoreductase (decarboxylating) (EC 1.2.7.3), encoded by YpAngola_A1031 or YpAngola_A1384 or YpAngola_A1385 or YpAngola_A3889.
- H2O + pyruvate + ATP <-> 2 H(+) + AMP + phosphoenolpyruvate + phosphate in the intracellular. ATP:pyruvate,water phosphotransferase (EC 2.7.9.2), encoded by YpAngola_A2600 or YpAngola_A2414 or YpAngola_A2582.
- H2O + cis-aconitate(3-) <-> citrate in the intracellular. citrate hydro-lyase (cis-aconitate-forming) (EC 4.2.1.3, 4.2.1.4), encoded by YpAngola_A1028 or YpAngola_A2230.
- CoA + citrate + ATP <-> acetyl-CoA(4-) + oxaloacetate + ADP + phosphate in the intracellular. acetyl-CoA:oxaloacetate C-acetyltransferase [(pro-S)-carboxymethyl-forming, ADP-phosphorylating] (EC 2.3.3.8, 4.1.3.6), encoded by YpAngola_A1379 or YpAngola_A2118.
- diphosphate(3-) + AMP + acetyl-CoA(4-) <-> CoA + acetate + ATP in the intracellular. Acetate:CoA ligase (AMP-forming) (EC 6.2.1.1), encoded by YpAngola_A3947.
- acetyl phosphate(2-) + ADP <-> acetate + ATP in the intracellular. ATP:acetate phosphotransferase (EC 2.7.2.1, 2.7.2.15), encoded by YpAngola_A1825.
- CoA + acetyl phosphate(2-) <-> acetyl-CoA(4-) + phosphate in the intracellular. acetyl-CoA:phosphate acetyltransferase (EC 2.3.1.8), encoded by YpAngola_A1826.
- H(+) + malonyl-CoA(5-) + ADP + phosphate <-> acetyl-CoA(4-) + ATP + bicarbonate in the intracellular. Acetyl-CoA:carbon-dioxide ligase (ADP-forming) (EC 6.4.1.2), encoded by YpAngola_A0359 or YpAngola_A1204 or YpAngola_A1205 or YpAngola_A3419.
- H2O + acryloyl-CoA(4-) <-> 3-hydroxypropanoyl-CoA(4-) in the intracellular. 3-Hydroxypropionyl-CoA hydro-lyase (EC 4.2.1.116, 4.2.1.17), encoded by YpAngola_A0382 or YpAngola_A1912.

Genes: YpAngola_A3947, YpAngola_A1386, YpAngola_A1387, YpAngola_A0933, YpAngola_A2270, YpAngola_A1028, YpAngola_A2230, YpAngola_A3971, YpAngola_A0382, YpAngola_A1912, YpAngola_A1826, YpAngola_A1825, YpAngola_A2848, YpAngola_A3900, YpAngola_A3739, YpAngola_A2600, YpAngola_A2414, YpAngola_A2582, YpAngola_A0359, YpAngola_A1204, YpAngola_A1205, YpAngola_A3419, YpAngola_A1877, YpAngola_A0714, YpAngola_A0715, YpAngola_A0716, YpAngola_A0717, YpAngola_A1380, YpAngola_A1381, YpAngola_A1382, YpAngola_A1383, YpAngola_A0655, YpAngola_A3805, YpAngola_A1281, YpAngola_A0465, YpAngola_A1634, YpAngola_A3119, YpAngola_A1031, YpAngola_A1033, YpAngola_A1034, YpAngola_A1946, YpAngola_A3889, YpAngola_A1379, YpAngola_A2118, YpAngola_A1384, YpAngola_A1385, YpAngola_A0729, YpAngola_A3768, YpAngola_A3769, YpAngola_A3770